AGORA2 Escherichia coli 2845650: Tetrahydrobiopterin metabolism
Organism: Escherichia coli 2845650
3 reactions and 2 genes.

1. 6, 7-Dihydropteridine Reductase, EC 1.5.1.34
   6,7-dihydrobiopterin + H+ + NADH → NAD+ + 5,6,7,8-tetrahydrobiopterin  (cytosol)
   Genes: EC2845650_RS03960

2. GTP Cyclohydrolase I, EC 3.5.4.16
   GTP + H2O → 7,8-dihydroneopterin 3-triphosphate(4-) + Formate + H+  (cytosol)
   Genes: 1116125.3.2652_1.peg

3. NADPH:6, 7-Dihydropteridine Oxidoreductase Ec:1.5.1.34
   6,7-dihydrobiopterin + H+ + NADPH → NADP+ + 5,6,7,8-tetrahydrobiopterin  (cytosol)
   Genes: EC2845650_RS03960